A KEGG organism pathway
Organism: Vibrio mimicus (Prokaryotes > Bacteria > other Gammaproteobacteria > Vibrio) (part 2 of 3)
Genes are placed on KEGG's reference pathway by orthology. The organism may not use every step.

## Reaction sequence 14
2. Prephenate <=> Phenylpyruvate. Prephenate <=> Phenylpyruvate + H2O + CO2 (R01373, EC 4.2.1.51). Catalysed by chorismate mutase / prephenate dehydratase: pheA.
3. Phenylpyruvate <=> L-Phenylalanine. L-Phenylalanine + 2-Oxoglutarate <=> Phenylpyruvate + L-Glutamate (R00694, EC 2.6.1.1, 2.6.1.57, 2.6.1.9). Catalysed by aspartate aminotransferase: AL543_04725; histidinol-phosphate aminotransferase: AL543_14975; aromatic-amino-acid transaminase: AL543_15815.

## Reaction sequence 15 (genes listed for only part of it)
1. D-Glyceraldehyde 3-phosphate + Pyruvate <=> 1-Deoxy-D-xylulose 5-phosphate. Pyruvate + D-Glyceraldehyde 3-phosphate <=> 1-Deoxy-D-xylulose 5-phosphate + CO2 (R05636, EC 2.2.1.7). Catalysed by 1-deoxy-D-xylulose-5-phosphate synthase: AL543_13565.
2. 1-Deoxy-D-xylulose 5-phosphate <=> 2-C-Methyl-D-erythritol 4-phosphate. 2-C-Methyl-D-erythritol 4-phosphate + NADP+ <=> 1-Deoxy-D-xylulose 5-phosphate + NADPH + H+ (R05688, EC 1.1.1.267). Catalysed by 1-deoxy-D-xylulose-5-phosphate reductoisomerase: AL543_06110.
3. 2-C-Methyl-D-erythritol 4-phosphate <=> 4-(Cytidine 5'-diphospho)-2-C-methyl-D-erythritol. 2-C-Methyl-D-erythritol 4-phosphate + CTP <=> 4-(Cytidine 5'-diphospho)-2-C-methyl-D-erythritol + Diphosphate (R05633, EC 2.7.7.60). Catalysed by 2-C-methyl-D-erythritol 4-phosphate cytidylyltransferase: AL543_11755.
4. 4-(Cytidine 5'-diphospho)-2-C-methyl-D-erythritol <=> 2-Phospho-4-(cytidine 5'-diphospho)-2-C-methyl-D-erythritol. 4-(Cytidine 5'-diphospho)-2-C-methyl-D-erythritol + ATP <=> 2-Phospho-4-(cytidine 5'-diphospho)-2-C-methyl-D-erythritol + ADP (R05634, EC 2.7.1.148). Catalysed by 4-diphosphocytidyl-2-C-methyl-D-erythritol kinase: AL543_20170.
5. 2-Phospho-4-(cytidine 5'-diphospho)-2-C-methyl-D-erythritol <=> 2-C-Methyl-D-erythritol 2,4-cyclodiphosphate. 2-Phospho-4-(cytidine 5'-diphospho)-2-C-methyl-D-erythritol <=> 2-C-Methyl-D-erythritol 2,4-cyclodiphosphate + CMP (R05637, EC 4.6.1.12). Catalysed by 2-C-methyl-D-erythritol 2,4-cyclodiphosphate synthase: AL543_11760.
6. 2-C-Methyl-D-erythritol 2,4-cyclodiphosphate <=> 1-Hydroxy-2-methyl-2-butenyl 4-diphosphate. 2-C-Methyl-D-erythritol 2,4-cyclodiphosphate + 2 Reduced ferredoxin <=> 1-Hydroxy-2-methyl-2-butenyl 4-diphosphate + H2O + 2 Oxidized ferredoxin (R08689, EC 1.17.7.1). Catalysed by (E)-4-hydroxy-3-methylbut-2-enyl-diphosphate synthase: AL543_13010. Alternatively: 1-Hydroxy-2-methyl-2-butenyl 4-diphosphate + H2O + Oxidized flavodoxin <=> 2-C-Methyl-D-erythritol 2,4-cyclodiphosphate + Reduced flavodoxin (R10859, EC 1.17.7.3). Catalysed by (E)-4-hydroxy-3-methylbut-2-enyl-diphosphate synthase: AL543_13010.
7. 1-Hydroxy-2-methyl-2-butenyl 4-diphosphate <=> Isopentenyl diphosphate. 1-Hydroxy-2-methyl-2-butenyl 4-diphosphate + 2 Reduced ferredoxin + 2 H+ <=> Isopentenyl diphosphate + 2 Oxidized ferredoxin + H2O (R05884, EC 1.17.7.4). Catalysed by 4-hydroxy-3-methylbut-2-en-1-yl diphosphate reductase: AL543_12555.
8. Isopentenyl diphosphate <=> Dimethylallyl diphosphate. Reaction R01123. No gene is listed for this step.

## Reaction sequence 16 (genes listed for only part of it)
1. L-Aspartate <=> 4-Phospho-L-aspartate. Reaction R00480 (AL543_05840, AL543_11100, AL543_11840, AL543_06635, metL), as in step 1 of reaction sequence 10.
2. 4-Phospho-L-aspartate <=> L-Aspartate 4-semialdehyde. Reaction R02291 (asd, AL543_19835), as in step 2 of reaction sequence 10.
3. L-Aspartate 4-semialdehyde <=> (2S,4S)-4-Hydroxy-2,3,4,5-tetrahydrodipicolinate. L-Aspartate 4-semialdehyde + Pyruvate <=> (2S,4S)-4-Hydroxy-2,3,4,5-tetrahydrodipicolinate + H2O (R10147, EC 4.3.3.7). Catalysed by 4-hydroxy-tetrahydrodipicolinate synthase: AL543_20065.
4. (2S,4S)-4-Hydroxy-2,3,4,5-tetrahydrodipicolinate <=> 2,3,4,5-Tetrahydrodipicolinate. 2,3,4,5-Tetrahydrodipicolinate + NAD+ + H2O <=> (2S,4S)-4-Hydroxy-2,3,4,5-tetrahydrodipicolinate + NADH + H+ (R04198, EC 1.17.1.8). Catalysed by 4-hydroxy-tetrahydrodipicolinate reductase: AL543_06740. Alternatively: 2,3,4,5-Tetrahydrodipicolinate + NADP+ + H2O <=> (2S,4S)-4-Hydroxy-2,3,4,5-tetrahydrodipicolinate + NADPH + H+ (R04199, EC 1.17.1.8). Catalysed by 4-hydroxy-tetrahydrodipicolinate reductase: AL543_06740.
5. 2,3,4,5-Tetrahydrodipicolinate <=> LL-2,6-Diaminoheptanedioate. Reaction R07613. No gene is listed for this step.
6. LL-2,6-Diaminoheptanedioate <=> meso-2,6-Diaminoheptanedioate (R02735, EC 5.1.1.7). Catalysed by diaminopimelate epimerase: AL543_08900.
7. meso-2,6-Diaminoheptanedioate <=> L-Lysine. meso-2,6-Diaminoheptanedioate <=> L-Lysine + CO2 (R00451, EC 4.1.1.20). Catalysed by diaminopimelate decarboxylase: lysA (AL543_08905).

## Reaction sequence 17 (genes listed for only part of it)
1. D-Ribulose 1,5-bisphosphate <=> 2-Phosphoglycolate + 3-Phospho-D-glycerate. Reaction R03140. No gene is listed for this step.
2. 2-Phosphoglycolate <=> Glycolate. 2-Phosphoglycolate + H2O <=> Glycolate + Orthophosphate (R01334, EC 3.1.3.18). Catalysed by phosphoglycolate phosphatase: AL543_07980.
3. Glycolate + Oxygen <=> Glyoxylate + Hydrogen peroxide. Reaction R00475. No gene is listed for this step.
4. Hydrogen peroxide <=> Oxygen. 2 Hydrogen peroxide <=> Oxygen + 2 H2O (R00009, EC 1.11.1.6). Catalysed by catalase: AL543_17200.
5. From the product of step 3: Glyoxylate + L-Glutamate <=> 2-Oxoglutarate + Glycine. Glycine + 2-Oxoglutarate <=> Glyoxylate + L-Glutamate (R00372, EC 2.6.1.44). Catalysed by alanine-glyoxylate transaminase / serine-glyoxylate transaminase / serine-pyruvate transaminase: AL543_11105.
- Alternative to step 5: Glyoxylate => Glycine. L-Alanine + Glyoxylate <=> Pyruvate + Glycine (R00369, EC 2.6.1.44). Catalysed by alanine-glyoxylate transaminase / serine-glyoxylate transaminase / serine-pyruvate transaminase: AL543_11105.
6. Glycine <=> L-Serine. 5,10-Methylenetetrahydrofolate + Glycine + H2O <=> Tetrahydrofolate + L-Serine (R00945, EC 2.1.2.1). Catalysed by glycine hydroxymethyltransferase: glyA (AL543_05665), glyA (AL543_13850).
7. L-Serine + Glyoxylate <=> Hydroxypyruvate + Glycine (R00588, EC 2.6.1.45). Catalysed by alanine-glyoxylate transaminase / serine-glyoxylate transaminase / serine-pyruvate transaminase: AL543_11105.
8. Hydroxypyruvate <=> D-Glycerate. D-Glycerate + NAD+ <=> Hydroxypyruvate + NADH + H+ (R01388, EC 1.1.1.29). Catalysed by glycerate dehydrogenase: AL543_07395.
9. D-Glycerate <=> 3-Phospho-D-glycerate. Reaction R01514. No gene is listed for this step.
10. From the product of step 7: Glycine <=> Ammonia. Glycine + Tetrahydrofolate + NAD+ <=> 5,10-Methylenetetrahydrofolate + Ammonia + CO2 + NADH + H+ (R01221, EC 1.4.1.27). Catalysed by glycine cleavage system P protein (glycine dehydrogenase): gcvP (AL543_05675); dihydrolipoyl dehydrogenase: lpdA (AL543_06850), AL543_08050; glycine cleavage system T protein (aminomethyltransferase): gcvT (AL543_05655); glycine cleavage system H protein: gcvH (AL543_05670).

## Reaction sequence 18 (genes listed for only part of it)
1. L-Glutamyl-tRNA(Glu) <=> (S)-4-Amino-5-oxopentanoate. Reaction R04109 (AL543_20160), as in step 2 of reaction sequence 1.
2. (S)-4-Amino-5-oxopentanoate <=> 5-Aminolevulinate. Reaction R02272 (hemL), as in step 3 of reaction sequence 1.
3. 5-Aminolevulinate <=> Porphobilinogen. Reaction R00036 (AL543_08995), as in step 4 of reaction sequence 1.
4. Porphobilinogen <=> Hydroxymethylbilane. Reaction R00084 (AL543_08930), as in step 5 of reaction sequence 1.
5. Hydroxymethylbilane <=> Uroporphyrinogen III. Reaction R03165 (AL543_08935), as in step 6 of reaction sequence 1.
6. Uroporphyrinogen III <=> Precorrin 2. 2 S-Adenosyl-L-methionine + Uroporphyrinogen III <=> 2 S-Adenosyl-L-homocysteine + Precorrin 2 (R03194, EC 2.1.1.107). Catalysed by uroporphyrin-III C-methyltransferase: cobA (AL543_07670); uroporphyrin-III C-methyltransferase: AL543_08940.
7. Precorrin 2 <=> Sirohydrochlorin. Precorrin 2 + NAD+ <=> Sirohydrochlorin + NADH + H+ (R03947, EC 1.3.1.76). Catalysed by precorrin-2 dehydrogenase: AL543_16165.
8. Sirohydrochlorin <=> Siroheme. Reaction R02864. No gene is listed for this step.

## Reaction sequence 19
1. L-Valine <=> 3-Methyl-2-oxobutanoic acid. Reaction R01214 (AL543_09665), as in step 5 of reaction sequence 2.
2. 3-Methyl-2-oxobutanoic acid <=> 2-Dehydropantoate. 5,10-Methylenetetrahydrofolate + 3-Methyl-2-oxobutanoic acid + H2O <=> Tetrahydrofolate + 2-Dehydropantoate (R01226, EC 2.1.2.11). Catalysed by 3-methyl-2-oxobutanoate hydroxymethyltransferase: panB (AL543_12085).
3. 2-Dehydropantoate <=> (R)-Pantoate. (R)-Pantoate + NADP+ <=> 2-Dehydropantoate + NADPH + H+ (R02472, EC 1.1.1.169). Catalysed by 2-dehydropantoate 2-reductase: AL543_06360.
4. New starting compound: L-Aspartate <=> beta-Alanine. L-Aspartate <=> beta-Alanine + CO2 (R00489, EC 4.1.1.11). Catalysed by aspartate 1-decarboxylase: panP (AL543_15055).
5. (R)-Pantoate + beta-Alanine <=> Pantothenate. ATP + (R)-Pantoate + beta-Alanine <=> AMP + Diphosphate + Pantothenate (R02473, EC 6.3.2.1). Catalysed by pantoate--beta-alanine ligase: AL543_12080.

## Reaction sequence 20 (genes listed for only part of it)
1. Ammonia <=> L-Glutamine. ATP + L-Glutamate + Ammonia <=> ADP + Orthophosphate + L-Glutamine (R00253, EC 6.3.1.2). Catalysed by glutamine synthetase: glnA (AL543_08570).
2. L-Glutamine <=> Carbamoyl phosphate. 2 ATP + L-Glutamine + HCO3- + H2O <=> 2 ADP + Orthophosphate + L-Glutamate + Carbamoyl phosphate (R00575, EC 6.3.5.5). Catalysed by carbamoyl-phosphate synthase large subunit: carB (AL543_06730); carbamoyl-phosphate synthase small subunit: AL543_06735.
3. Carbamoyl phosphate <=> L-Citrulline. Carbamoyl phosphate + L-Ornithine <=> Orthophosphate + L-Citrulline (R01398, EC 2.1.3.3). Catalysed by ornithine carbamoyltransferase: argF (AL543_07420).
4. L-Citrulline <=> N-(L-Arginino)succinate. ATP + L-Citrulline + L-Aspartate <=> AMP + Diphosphate + N-(L-Arginino)succinate (R01954, EC 6.3.4.5). Catalysed by argininosuccinate synthase: AL543_08065.
5. N-(L-Arginino)succinate <=> L-Arginine. N-(L-Arginino)succinate <=> Fumarate + L-Arginine (R01086, EC 4.3.2.1). Catalysed by argininosuccinate lyase: AL543_08060.
6. L-Arginine <=> CO2 + Ammonia. Reaction R13308. No gene is listed for this step.

## Reaction sequence 21 (genes listed for only part of it)
1. D-Glucose 1-phosphate <=> ADP-glucose. ATP + D-Glucose 1-phosphate <=> Diphosphate + ADP-glucose (R00948, EC 2.7.7.27). Catalysed by glucose-1-phosphate adenylyltransferase: glgC (AL543_03565), glgC (AL543_17935).
2. ADP-glucose <=> Amylose. ADP-glucose + Amylose <=> ADP + Amylose (R02421, EC 2.4.1.21). Catalysed by starch synthase: AL543_17930.
3. Amylose <=> Starch (R02110, EC 2.4.1.18). Catalysed by 1,4-alpha-glucan branching enzyme: AL543_01375.
4. Starch <=> Maltodextrin. Starch + n H2O <=> (n+1) Maltodextrin (R11261, EC 3.2.1.68). Catalysed by isoamylase: glgX (AL543_01885).
5. Maltodextrin <=> 1-alpha-D-[(1->4)-alpha-D-Glucosyl](n-1)-alpha-D-glucopyranoside. Reaction R01824. No gene is listed for this step.
6. 1-alpha-D-[(1->4)-alpha-D-Glucosyl](n-1)-alpha-D-glucopyranoside <=> alpha,alpha-Trehalose. Reaction R11256. No gene is listed for this step.

## Reaction sequence 22 (genes listed for only part of it)
1. Dimethylallyl diphosphate + Isopentenyl diphosphate <=> Geranyl diphosphate. Dimethylallyl diphosphate + Isopentenyl diphosphate <=> Diphosphate + Geranyl diphosphate (R01658, EC 2.5.1.1). Catalysed by farnesyl diphosphate synthase: AL543_13570.
2. Geranyl diphosphate + Isopentenyl diphosphate <=> trans,trans-Farnesyl diphosphate. Geranyl diphosphate + Isopentenyl diphosphate <=> Diphosphate + trans,trans-Farnesyl diphosphate (R02003, EC 2.5.1.10). Catalysed by farnesyl diphosphate synthase: AL543_13570.
3. trans,trans-Farnesyl diphosphate + Isopentenyl diphosphate <=> Geranylgeranyl diphosphate. Reaction R02061. No gene is listed for this step.

## Further reactions
- 3-Oxo-OPC8-CoA <=> OPC6-CoA. OPC6-CoA + Acetyl-CoA <=> CoA + 3-Oxo-OPC8-CoA (R07891, EC 2.3.1.16). Catalysed by acetyl-CoA acyltransferase: fadA (AL543_09435), fadI (AL543_14350).
- 3-Oxo-OPC6-CoA <=> OPC4-CoA. OPC4-CoA + Acetyl-CoA <=> CoA + 3-Oxo-OPC6-CoA (R07895, EC 2.3.1.16). Catalysed by acetyl-CoA acyltransferase: fadA, fadI.
- 3-Oxo-OPC4-CoA <=> (+)-7-Isojasmonic acid CoA. (+)-7-Isojasmonic acid CoA + Acetyl-CoA <=> CoA + 3-Oxo-OPC4-CoA (R07899, EC 2.3.1.16). Catalysed by acetyl-CoA acyltransferase: fadA, fadI.
- Acetyl-CoA <=> Acetoacetyl-CoA. 2 Acetyl-CoA <=> CoA + Acetoacetyl-CoA (R00238, EC 2.3.1.16, 2.3.1.9). Catalysed by acetyl-CoA C-acetyltransferase: AL543_03625; acetyl-CoA acyltransferase: fadA, fadI.
- (S)-3-Hydroxy-3-methylglutaryl-CoA <=> (R)-Mevalonate. (R)-Mevalonate + CoA + 2 NADP+ <=> (S)-3-Hydroxy-3-methylglutaryl-CoA + 2 NADPH + 2 H+ (R02082, EC 1.1.1.34). Catalysed by hydroxymethylglutaryl-CoA reductase (NADPH): AL543_03440.
- trans-Anhydromevalonate 5-phosphate <=> Isopentenyl phosphate. trans-Anhydromevalonate 5-phosphate <=> Isopentenyl phosphate + CO2 (R12895, EC 4.1.1.126). Catalysed by flavin prenyltransferase: AL543_07570.
- (5S,6S)-6-Amino-5-hydroxycyclohexa-1,3-diene-1-carboxylate <=> (1R,6S)-6-Amino-5-oxocyclohex-2-ene-1-carboxylate (R09707, EC 5.3.3.17). Catalysed by trans-2,3-dihydro-3-hydroxyanthranilate isomerase: AL543_04925.
- D-Fructose 6-phosphate <=> D-Mannose 6-phosphate. D-Mannose 6-phosphate <=> D-Fructose 6-phosphate (R00772, EC 5.3.1.8). Catalysed by mannose-6-phosphate isomerase: manA (AL543_18265).
- D-Mannose 6-phosphate <=> D-Mannose 1-phosphate (R01818, EC 5.4.2.8). Catalysed by phosphomannomutase: AL543_00890.
- Anthraniloyl-CoA <=> 2-Methylquinolin-4-ol. Anthraniloyl-CoA + 2 Malonyl-CoA <=> 2-Methylquinolin-4-ol + 3 CO2 + 3 CoA (R12049, EC 2.3.1.-). Catalysed by acyl carrier protein: AL543_19375.
- Indoleglycerol phosphate <=> Indole. Indoleglycerol phosphate <=> Indole + D-Glyceraldehyde 3-phosphate (R02340, EC 4.2.1.20). Catalysed by tryptophan synthase alpha chain: AL543_15160; tryptophan synthase beta chain: trpB.
- L-Methionine <=> S-Adenosyl-L-methionine. Orthophosphate + Diphosphate + S-Adenosyl-L-methionine <=> ATP + L-Methionine + H2O (R00177, EC 2.5.1.6). Catalysed by S-adenosylmethionine synthetase: metK (AL543_11600).
- L-Serine <=> O-Acetyl-L-serine. L-Serine + Acetyl-CoA <=> O-Acetyl-L-serine + CoA (R00586, EC 2.3.1.30). Catalysed by serine O-acetyltransferase: AL543_08095, AL543_13765.
- dTDP-glucose <=> dTDP-4-oxo-6-deoxy-D-glucose. dTDP-glucose <=> dTDP-4-oxo-6-deoxy-D-glucose + H2O (R06513, EC 4.2.1.46). Catalysed by dTDP-glucose 4,6-dehydratase: rfbB (AL543_10310).
- Prephenate <=> L-Arogenate. Oxaloacetate + L-Arogenate <=> L-Aspartate + Prephenate (R01731, EC 2.6.1.57). Catalysed by aromatic-amino-acid transaminase: AL543_15815.
- L-Arogenate <=> L-Phenylalanine. L-Arogenate <=> L-Phenylalanine + H2O + CO2 (R00691, EC 4.2.1.51). Catalysed by chorismate mutase / prephenate dehydratase: pheA.
- L-Lysine <=> Cadaverine. L-Lysine <=> Cadaverine + CO2 (R00462, EC 4.1.1.18). Catalysed by lysine decarboxylase: AL543_10425.
- L-Glutamate + L-Cysteine => gamma-L-Glutamyl-L-cysteine. ATP + L-Glutamate + L-Cysteine <=> ADP + Orthophosphate + gamma-L-Glutamyl-L-cysteine (R00894, EC 6.3.2.2). Catalysed by glutamate---cysteine ligase: AL543_11920.
- trans,trans-Farnesyl diphosphate <=> di-trans,poly-cis-Undecaprenyl diphosphate. trans,trans-Farnesyl diphosphate + 8 Isopentenyl diphosphate <=> di-trans,poly-cis-Undecaprenyl diphosphate + 8 Diphosphate (R06447, EC 2.5.1.31). Catalysed by undecaprenyl diphosphate synthase: AL543_06120.
- trans,trans-Farnesyl diphosphate <=> all-trans-Octaprenyl diphosphate. trans,trans-Farnesyl diphosphate + 5 Isopentenyl diphosphate <=> all-trans-Octaprenyl diphosphate + 5 Diphosphate (R09248, EC 2.5.1.90). Catalysed by octaprenyl-diphosphate synthase: AL543_11365.
- Acyl-carrier protein + Malonyl-CoA <=> Malonyl-[acyl-carrier protein]. Malonyl-CoA + Acyl-carrier protein <=> CoA + Malonyl-[acyl-carrier protein] (R01626, EC 2.3.1.39). Catalysed by [acyl-carrier-protein] S-malonyltransferase: fabD (AL543_19385).
- Acetyl-CoA <=> Malonyl-CoA. ATP + Acetyl-CoA + HCO3- <=> ADP + Orthophosphate + Malonyl-CoA (R00742, EC 6.4.1.2). Catalysed by acetyl-CoA carboxylase, biotin carboxylase subunit: accC (AL543_10485); acetyl-CoA carboxylase carboxyl transferase subunit alpha: AL543_20565; acetyl-CoA carboxylase carboxyl transferase subunit beta: AL543_01675, AL543_14125; acetyl-CoA carboxylase biotin carboxyl carrier protein: AL543_10490.
- Acetate <=> Acetyl-CoA. ATP + Acetate + CoA <=> AMP + Diphosphate + Acetyl-CoA (R00235, EC 6.2.1.1). Catalysed by acetyl-CoA synthetase: acs (AL543_10500).
- Propanoyl-CoA + Acetyl-CoA <=> 2-Methylacetoacetyl-CoA. Propanoyl-CoA + Acetyl-CoA <=> CoA + 2-Methylacetoacetyl-CoA (R00927, EC 2.3.1.16). Catalysed by acetyl-CoA acyltransferase: fadA, fadI.
- Acetaldehyde <=> Acetate. Acetaldehyde + NADP+ + H2O <=> Acetate + NADPH + H+ (R00711, EC 1.2.1.-). Catalysed by aldehyde dehydrogenase: AL543_16545.
- Malonyl-CoA <=> Dodecanoyl-[acyl-carrier protein]. Malonyl-CoA + Acetyl-CoA <=> Dodecanoyl-[acyl-carrier protein] (R11671). Catalysed by 3-oxoacyl-[acyl-carrier protein] reductase: fabG (AL543_19380); [acyl-carrier-protein] S-malonyltransferase: fabD.
- L-Aspartate <=> Oxaloacetate. L-Aspartate + 2-Oxoglutarate <=> Oxaloacetate + L-Glutamate (R00355, EC 2.6.1.1). Catalysed by aspartate aminotransferase: AL543_04725.
- Oxaloacetate <=> Phosphoenolpyruvate. ATP + Oxaloacetate <=> ADP + Phosphoenolpyruvate + CO2 (R00341, EC 4.1.1.49). Catalysed by phosphoenolpyruvate carboxykinase (ATP): pckA (AL543_08530).
- Pyruvate <=> Phosphoenolpyruvate. ATP + Pyruvate + H2O <=> AMP + Phosphoenolpyruvate + Orthophosphate (R00199, EC 2.7.9.2). Catalysed by pyruvate, water dikinase: AL543_00820.
- Pyruvate <=> Phosphoenolpyruvate. ATP + Pyruvate <=> ADP + Phosphoenolpyruvate (R00200, EC 2.7.1.40). Catalysed by pyruvate kinase: pyk (AL543_03520), AL543_11665, pyk (AL543_19315).
- Pyruvate <=> Acetyl-CoA. Pyruvate + CoA + NAD+ <=> Acetyl-CoA + CO2 + NADH + H+ (R00209, EC 1.2.1.104). Catalysed by pyruvate dehydrogenase E1 component: aceE (AL543_06860); dihydrolipoyl dehydrogenase: lpdA, AL543_08050; pyruvate dehydrogenase E2 component (dihydrolipoyllysine-residue acetyltransferase): aceF (AL543_06855).
- 4-Coumarate <=> 4-Hydroxystyrene. 4-Coumarate <=> 4-Hydroxystyrene + CO2 (R02952, EC 4.1.1.102). Catalysed by flavin prenyltransferase: AL543_07570.
- Sinapyl alcohol <=> Syringyl lignin (R03919, EC 1.11.1.21). Catalysed by catalase-peroxidase: katG (AL543_17070).
- L-Tyrosine <=> 3-(4-Hydroxyphenyl)pyruvate. L-Tyrosine + 2-Oxoglutarate <=> 3-(4-Hydroxyphenyl)pyruvate + L-Glutamate (R00734, EC 2.6.1.1, 2.6.1.57, 2.6.1.9). Catalysed by aspartate aminotransferase: AL543_04725; histidinol-phosphate aminotransferase: AL543_14975; aromatic-amino-acid transaminase: AL543_15815.
- Coniferyl alcohol <=> Guaiacyl lignin (R02596, EC 1.11.1.21). Catalysed by catalase-peroxidase: katG.
- 4-Coumaryl alcohol <=> p-Hydroxyphenyl lignin (R04007, EC 1.11.1.21). Catalysed by catalase-peroxidase: katG.
- Dimethylallyl diphosphate <=> tRNA containing 6-isopentenyladenosine. Dimethylallyl diphosphate + tRNA adenine <=> Diphosphate + tRNA containing 6-isopentenyladenosine (R01122, EC 2.5.1.75). Catalysed by tRNA dimethylallyltransferase: AL543_10835.
- Dimethylallyl diphosphate <=> 1-Hydroxy-2-methyl-2-butenyl 4-diphosphate. Dimethylallyl diphosphate + 2 Oxidized ferredoxin + H2O <=> 1-Hydroxy-2-methyl-2-butenyl 4-diphosphate + 2 Reduced ferredoxin + 2 H+ (R08210, EC 1.17.7.4). Catalysed by 4-hydroxy-3-methylbut-2-en-1-yl diphosphate reductase: AL543_12555.
- Menaquinone <=> Menaquinol. Menaquinone + H+ + NADH <=> Menaquinol + NAD+ (R02964, EC 1.6.5.2). Catalysed by NAD(P)H dehydrogenase (quinone): AL543_00970, AL543_20105.
- Isochorismate <=> Salicylate. Isochorismate <=> Salicylate + Pyruvate (R06602, EC 4.2.99.21). Catalysed by salicylate synthetase: AL543_04300.
- Phylloquinol <=> Phylloquinone. Phylloquinone + NADH + H+ <=> Phylloquinol + NAD+ (R03816, EC 1.6.5.2). Catalysed by NAD(P)H dehydrogenase (quinone): AL543_00970, AL543_20105.
- L-Valine <=> 3-Methyl-2-oxobutanoic acid. L-Valine + Pyruvate <=> 3-Methyl-2-oxobutanoic acid + L-Alanine (R01215, EC 2.6.1.66). Catalysed by valine--pyruvate aminotransferase: AL543_09610; alanine-synthesizing transaminase: AL543_19155.
- 2-Oxoglutarate <=> Succinyl-CoA. 2-Oxoglutarate + CoA + NAD+ <=> Succinyl-CoA + CO2 + NADH + H+ (R08549, EC 1.2.1.105). Catalysed by 2-oxoglutarate dehydrogenase E1 component: AL543_19745; dihydrolipoyl dehydrogenase: lpdA, AL543_08050; 2-oxoglutarate dehydrogenase E2 component (dihydrolipoamide succinyltransferase): AL543_19740.
- L-Glutamate <=> 2-Oxoglutarate. 2 L-Glutamate + NADP+ <=> L-Glutamine + 2-Oxoglutarate + NADPH + H+ (R00114, EC 1.4.1.13). Catalysed by glutamate synthase (NADPH) large chain: AL543_06675, AL543_06685; glutamate synthase (NADPH) small chain: gltD (AL543_06680), AL543_06690.
- L-Glutamate <=> L-Glutamyl 5-phosphate. ATP + L-Glutamate <=> ADP + L-Glutamyl 5-phosphate (R00239, EC 2.7.2.11). Catalysed by glutamate 5-kinase: AL543_06205.
- L-Glutamate <=> N-Acetyl-L-glutamate. Acetyl-CoA + L-Glutamate <=> CoA + N-Acetyl-L-glutamate (R00259, EC 2.3.1.1). Catalysed by amino-acid N-acetyltransferase: argA (AL543_06395).
- N-Acetyl-L-glutamate <=> N-Acetyl-L-glutamate 5-phosphate. ATP + N-Acetyl-L-glutamate <=> ADP + N-Acetyl-L-glutamate 5-phosphate (R02649, EC 2.7.2.8). Catalysed by acetylglutamate kinase: argB (AL543_08070).
- L-Glutamate + L-Aspartate 4-semialdehyde <=> 2-Oxoglutarate + L-2,4-Diaminobutanoate (R06977, EC 2.6.1.76). Catalysed by diaminobutyrate-2-oxoglutarate transaminase: ectB (AL543_05850), AL543_17385.
- Uroporphyrinogen I <=> Coproporphyrinogen I. Uroporphyrinogen I <=> Coproporphyrinogen I + 4 CO2 (R04972, EC 4.1.1.37). Catalysed by uroporphyrinogen decarboxylase: AL543_10725.
- Heme <=> Biliverdin-IX-delta. Heme + 3 Reduced acceptor + 3 Oxygen <=> Biliverdin-IX-delta + CO + Fe2+ + 3 Acceptor + 3 H2O (R11816, EC 1.14.99.58). Catalysed by heme oxygenase (biliverdin-IX-beta and delta-forming): hutZ (AL543_00420).
- 3-Phospho-D-glycerate <=> 3-Phospho-D-glyceroyl phosphate. ATP + 3-Phospho-D-glycerate <=> ADP + 3-Phospho-D-glyceroyl phosphate (R01512, EC 2.7.2.3). Catalysed by phosphoglycerate kinase: pgk (AL543_11630).
- 3-Phospho-D-glycerate <=> 3-Phosphonooxypyruvate. 3-Phospho-D-glycerate + NAD+ <=> 3-Phosphonooxypyruvate + NADH + H+ (R01513, EC 1.1.1.95). Catalysed by D-3-phosphoglycerate dehydrogenase / 2-oxoglutarate reductase: AL543_03980, AL543_07220.
- L-Serine <=> Pyruvate. L-Serine <=> Pyruvate + Ammonia (R00220, EC 4.3.1.17, 4.3.1.19). Catalysed by L-serine dehydratase: AL543_03795, AL543_15850; threonine dehydratase: ilvA (AL543_09655).
- L-Serine <=> O-Phospho-L-serine. O-Phospho-L-serine + H2O <=> L-Serine + Orthophosphate (R00582, EC 3.1.3.3). Catalysed by phosphoserine phosphatase: serB (AL543_06545).
- O-Phospho-L-serine <=> 3-Phosphonooxypyruvate. O-Phospho-L-serine + 2-Oxoglutarate <=> 3-Phosphonooxypyruvate + L-Glutamate (R04173, EC 2.6.1.52). Catalysed by phosphoserine aminotransferase: AL543_15110.
- L-Cystathionine <=> L-Homocysteine. L-Cystathionine + H2O <=> L-Homocysteine + Ammonia + Pyruvate (R01286, EC 4.4.1.13). Catalysed by cysteine-S-conjugate beta-lyase: AL543_17655.
- L-Homocysteine <=> L-Methionine. 5-Methyltetrahydrofolate + L-Homocysteine <=> Tetrahydrofolate + L-Methionine (R00946, EC 2.1.1.13). Catalysed by 5-methyltetrahydrofolate--homocysteine methyltransferase: AL543_11095.
- 2-(2'-Methylthio)ethylmalic acid <=> 3-(2'-Methylthio)ethylmalic acid (R08620, EC 4.2.1.170). Catalysed by 3-isopropylmalate/(R)-2-methylmalate dehydratase large subunit: leuC.
- 2-Oxo-5-methylthiopentanoic acid <=> Homomethionine. 2-Oxo-5-methylthiopentanoic acid + L-Amino acid <=> Homomethionine + 2-Oxo acid (R08622, EC 2.6.1.-). Catalysed by branched-chain amino acid aminotransferase: AL543_09665.
- L-Homocysteine <=> L-Methionine. 5-Methyltetrahydropteroyltri-L-glutamate + L-Homocysteine <=> Tetrahydropteroyltri-L-glutamate + L-Methionine (R04405, EC 2.1.1.14). Catalysed by 5-methyltetrahydropteroyltriglutamate--homocysteine methyltransferase: AL543_00025, metE (AL543_17825).
- D-Glycerate <=> 2-Phospho-D-glycerate. D-Glycerate + ATP <=> 2-Phospho-D-glycerate + ADP (R08572, EC 2.7.1.165). Catalysed by glycerate 2-kinase: AL543_00395.
- 2-Phospho-D-glycerate <=> Phosphoenolpyruvate. 2-Phospho-D-glycerate <=> Phosphoenolpyruvate + H2O (R00658, EC 4.2.1.11). Catalysed by enolase 1/2/3: AL543_07050.
- 2-Phospho-D-glycerate <=> 3-Phospho-D-glycerate (R01518, EC 5.4.2.12). Catalysed by 2,3-bisphosphoglycerate-independent phosphoglycerate mutase: AL543_10745.
- Ammonia <=> L-Glutamine. L-Glutamine + H2O <=> L-Glutamate + Ammonia (R00256, EC 3.5.1.2, 6.3.5.5). Catalysed by glutaminase: AL543_11505; carbamoyl-phosphate synthase large subunit: carB; carbamoyl-phosphate synthase small subunit: AL543_06735.

This pathway is Biosynthesis of secondary metabolites - Vibrio mimicus.
KEGG pathway vmi01110
